INOSITOL PHOSPHATE METABOLISM in an organism or community that the file does not name
Subsystem of AUG15_reduced_model_CF_ZeLa_P2_Bio146 (LewisLabUCSD/iCHO3K), a genome-scale metabolic model of an organism or community that the file does not name. It holds 50 reactions and 103 genes.

reaction | equation | compartment | EC | gene rule | PMID
Phosphatidylinositol-3, 4, 5-Trisphosphate 3-Phosphatase | h2o + 1-phosphatidyl-1d-myo-inositol 5-phosphate(3-) -> phosphate + 1-phosphatidyl-1d-myo-inositol(1-) | Golgi apparatus | - | LOC100753123 or Pten | -
Phosphatidylinositol N-Acetylglucosaminyltransferase | udp-n-acetyl-d-glucosamine + 1-phosphatidyl-1d-myo-inositol(1-) -> H+ + udp c9h11n2o12p2 + 6-(n-acetyl-alpha-d-glucosaminyl)-1-phosphatidyl-1d-myo-inositol(1-) | endoplasmic reticulum | - | Pigq or Pigh or Pigc or Pyurf or Piga or LOC100769454 or Pigy | -
N-Acetylglucosaminylphosphatidylinositol Deacetylase | h2o + 6-(n-acetyl-alpha-d-glucosaminyl)-1-phosphatidyl-1d-myo-inositol(1-) -> acetate + 6-(alpha-d-glucosaminyl)-1-phosphatidyl-1d-myo-inositol | endoplasmic reticulum | - | Pigl | -
HMR_7187 | palmitoyl-coa (n-c16:0coa) + 6-(alpha-d-glucosaminyl)-1-phosphatidyl-1d-myo-inositol -> CoA + glucosaminyl-acylphosphatidylinositol | endoplasmic reticulum | - | Pigw | -
Myo-Inositol-1-Phosphate Synthase | d-glucose 6-phosphate -> 1d-myo-inositol 1-phosphate(2-) | cytosol | 5.5.1.4 | Isyna1 | -
myo-inositol 1-phosphatase | h2o + 1d-myo-inositol 1-phosphate(2-) -> phosphate + myo-inositol | cytosol | 3.1.3.25 | Impa1 or Impa2 or Mtmr1 or Mtmr2 | -
1D-Myo-Inositol-3-Phosphate Lyase (Isomerizing) | d-glucose 6-phosphate -> 1d-myo-inositol 3-phosphate(2-) | cytosol | 5.5.1.4 | Isyna1 | -
myo-inositol 3-phosphatase | h2o + 1d-myo-inositol 3-phosphate(2-) -> phosphate + myo-inositol | cytosol | 3.1.3.25 | Impa1 or Impa2 | -
phosphatidylinositol-3-phosphate 3-phosphatase, nuclear | h2o + 1-phosphatidyl-1d-myo-inositol 3-phosphate(3-) -> phosphate + 1-phosphatidyl-1d-myo-inositol(1-) | nucleus | - | Pten | -
phosphatidylinositol 5-kinase, nuclear | atp c10h12n5o13p3 + 1-phosphatidyl-1d-myo-inositol(1-) -> H+ + adp c10h12n5o10p2 + 1-phosphatidyl-1d-myo-inositol 5-phosphate(3-) | nucleus | - | Pip5k1a or Pip5k1c or LOC100750926 | -
HMR 6545 | h2o + 1-phosphatidyl-1d-myo-inositol 3,5-bisphosphate(5-) -> phosphate + 1-phosphatidyl-1d-myo-inositol 3-phosphate(3-) | cytosol | - | Mtmr7 or Phpt1 or Mtmr1 or Mtmr2 or Tns2 or Nt5dc3 or Fig4 or Plppr5 or Nt5c or Sgpp1 or Ctdspl2 or Ptprq or Mtmr6 or Dusp11 or Ptpdc1 or Plpp7 or Sgpp2 or Mtmr14 or Inppl1 or Pmpca or Inpp5f or Nt5m or Plpp6 or Sacm1l or LOC100758361 | -
phosphatidylinositol 3-phosphate 4-kinase | atp c10h12n5o13p3 + 1-phosphatidyl-1d-myo-inositol 3-phosphate(3-) -> H+ + adp c10h12n5o10p2 + 1-phosphatidyl-1d-myo-inositol 3,4-bisphosphate(5-) | cytosol | - | LOC100750926 or Pip5k1a or Pip5k1c or Pip4k2b or Pip4k2a | -
Phosphatidylinositol-3, 4, 5-Trisphosphate 3-Phosphatase | h2o + 1-phosphatidyl-1d-myo-inositol 3,4-bisphosphate(5-) -> phosphate + 1-phosphatidyl-1d-myo-inositol 4-phosphate(3-) | cytosol | 3.1.3.64, 3.1.3.67 | Pten or LOC100753123 | -
phosphatidylinositol 4-phosphate 3-kinase | atp c10h12n5o13p3 + 1-phosphatidyl-1d-myo-inositol 4-phosphate(3-) -> H+ + adp c10h12n5o10p2 + 1-phosphatidyl-1d-myo-inositol 3,4-bisphosphate(5-) | cytosol | - | ((Pik3ca or Pik3cb or Pik3cd) and (Pik3r1 or Pik3r2 or LOC100774067)) or (Pik3cg and (Pik3r5 or Pik3r6)) or Pik3c2g or Pik3c2a or Pik3c2b | -
phosphatidylinositol 3,4-bisphosphate 5-kinase | atp c10h12n5o13p3 + 1-phosphatidyl-1d-myo-inositol 3,4-bisphosphate(5-) -> H+ + adp c10h12n5o10p2 + 1-phosphatidyl-1d-myo-inositol 3,4,5-trisphosphate(7-) | cytosol | - | LOC100750926 or Pip5k1a or Pip5k1c | -
Phosphatidylinositol-3, 4, 5-Trisphosphate 3-Phosphatase | h2o + 1-phosphatidyl-1d-myo-inositol 3,4,5-trisphosphate(7-) -> phosphate + 1-phosphatidyl-1d-myo-inositol 3,5-bisphosphate(5-) | cytosol | - | LOC100753123 or Pten | -
1-Phosphatidylinositol-4-Phosphate 5-Kinase | atp c10h12n5o13p3 + 1-phosphatidyl-1d-myo-inositol 3,5-bisphosphate(5-) -> H+ + adp c10h12n5o10p2 + 1-phosphatidyl-1d-myo-inositol 3,4,5-trisphosphate(7-) | cytosol | - | LOC100750926 or Pip5k1a or Pip5kl1 or Pip5k1c | -
phosphatidylinositol-3,4,5-trisphosphate 3-phosphatase | h2o + 1-phosphatidyl-1d-myo-inositol 3,4,5-trisphosphate(7-) -> phosphate + phosphatidylinositol 4,5-bisphosphate | cytosol | - | Pten or LOC100753123 | -
phosphatidylinositol 4,5-bisphosphate 3-kinase | atp c10h12n5o13p3 + phosphatidylinositol 4,5-bisphosphate -> H+ + adp c10h12n5o10p2 + 1-phosphatidyl-1d-myo-inositol 3,4,5-trisphosphate(7-) | cytosol | - | (Pik3ca or Pik3cb or Pik3cd) and (Pik3r1 or Pik3r2 or LOC100774067) | -
phosphatidylinositol-3,4,5-trisphosphate 5-phosphatase | h2o + 1-phosphatidyl-1d-myo-inositol 3,4,5-trisphosphate(7-) -> phosphate + 1-phosphatidyl-1d-myo-inositol 3,4-bisphosphate(5-) | cytosol | - | Inpp5b or Inpp5j or Inpp5d or Inppl1 or Synj2 or Inpp5e or Synj1 or Inpp5j or Synj1 or Inpp5a | -
phosphatidylinositol-4,5-bisphosphate 4-phosphatase | h2o + phosphatidylinositol 4,5-bisphosphate -> phosphate + 1-phosphatidyl-1d-myo-inositol 5-phosphate(3-) | cytosol | - | Pip4p1 or Pip4p2 | -
Phosphatidylinositol-3, 4, 5-Trisphosphate 3-Phosphatase | h2o + 1-phosphatidyl-1d-myo-inositol 5-phosphate(3-) -> phosphate + 1-phosphatidyl-1d-myo-inositol(1-) | cytosol | - | LOC100753123 or Pten | -
phosphatidylinositol 3-kinase | atp c10h12n5o13p3 + 1-phosphatidyl-1d-myo-inositol(1-) -> H+ + adp c10h12n5o10p2 + 1-phosphatidyl-1d-myo-inositol 3-phosphate(3-) | cytosol | - | ((Pik3ca or Pik3cb or Pik3cd) and (Pik3r1 or Pik3r2 or LOC100774067)) or (Pik3cg and (Pik3r5 or Pik3r6)) or (Pik3c3 and Pik3r4) or Pik3c2g or Pik3c2a or Pik3c2b | -
phosphatidylinositol 3-phosphate 5-kinase | atp c10h12n5o13p3 + 1-phosphatidyl-1d-myo-inositol 3-phosphate(3-) -> H+ + adp c10h12n5o10p2 + 1-phosphatidyl-1d-myo-inositol 3,5-bisphosphate(5-) | cytosol | - | LOC100750926 or Pip5k1c or Pip5k1a or Pikfyve | -
phosphatidylinositol 5-kinase | atp c10h12n5o13p3 + 1-phosphatidyl-1d-myo-inositol(1-) -> H+ + adp c10h12n5o10p2 + 1-phosphatidyl-1d-myo-inositol 5-phosphate(3-) | cytosol | - | Pip5k1a or Pip5k1c or LOC100750926 | -
phosphatidylinositol-5-phosphate 3-kinase | atp c10h12n5o13p3 + 1-phosphatidyl-1d-myo-inositol 5-phosphate(3-) -> H+ + adp c10h12n5o10p2 + 1-phosphatidyl-1d-myo-inositol 3,5-bisphosphate(5-) | cytosol | - | (Pik3r1 and Pik3cb) or (Pik3r5 and Pik3cg) or (Pik3r1 and Pik3ca) or Pik3c2b or Pik3c2a or (Pik3cd and Pik3r2) or (Pik3r2 and Pik3cb) or Pik3c2g or (Pik3ca and LOC100774067) or Pik3cg or (Pik3cb and LOC100774067) or (Pik3cd and Pik3r1) or (Pik3r2 and Pik3ca) or Pik3c3 or (Pik3cd and LOC100774067) | -
phosphatidylinositol-5-phosphate 4-kinase | atp c10h12n5o13p3 + 1-phosphatidyl-1d-myo-inositol 5-phosphate(3-) -> H+ + adp c10h12n5o10p2 + phosphatidylinositol 4,5-bisphosphate | cytosol | - | Pip4k2c or Pip4k2a or Pip4k2b | -
phosphatidylinositol-4,5-bisphosphate 5-phosphatase | h2o + phosphatidylinositol 4,5-bisphosphate -> phosphate + 1-phosphatidyl-1d-myo-inositol 4-phosphate(3-) | cytosol | - | Inpp5b or Synj1 or Inpp5e or Inpp5j or Inpp5k or Synj2 or Ocrl | -
phosphatidylinositol 4-phosphate phospholipase C | h2o + 1-phosphatidyl-1d-myo-inositol 4-phosphate(3-) -> H+ + Diacylglycerol + 1d-myo-inositol 1,4-bisphosphate | cytosol | - | Plcz1 or Plcd3 or Plcxd2 or Plcd1 or Plce1 or Plcg2 or Plcb4 or Plcb1 or Plcb3 or Plcg1 or Plcl1 or Plcb2 or Plch2 or Plch1 or Plcd4 | -
inositol-1,4-bisphosphate 1-phosphatase | h2o + 1d-myo-inositol 1,4-bisphosphate -> phosphate + 1d-myo-inositol 4-phosphate(2-) | cytosol | 3.1.3.57 | LOC100755639 or Inpp1 | -
myo-inositol 4-phosphatase | h2o + 1d-myo-inositol 4-phosphate(2-) -> phosphate + myo-inositol | cytosol | 3.1.3.25 | Impa1 or Impa2 | -
phosphatidylinositol 4,5-bisphosphate phospholipase C | h2o + phosphatidylinositol 4,5-bisphosphate -> H+ + Diacylglycerol + 1d myo inositol 1 4 5 trisphosphate c6h9o15p3 | cytosol | - | Plcz1 or Plcd3 or Plcxd2 or Plch1 or Plce1 or Plcg2 or Plcb4 or Plcb1 or Plcb3 or Plcg1 or Plcl1 or Plcd4 or Plcb2 or Plch2 or Plcd1 | -
inositol-1,4,5-trisphosphate 3-kinase | atp c10h12n5o13p3 + 1d myo inositol 1 4 5 trisphosphate c6h9o15p3 -> H+ + adp c10h12n5o10p2 + 1d myo inositol 1 3 4 5 tetrakisphosphate c6h8o18p4 | cytosol | - | Itpka or Itpkc or Itpkb | -
D-Myo-Inositol 1, 3, 4, 5-Tetrakisphosphate 3-Phosphohydrolase | h2o + 1d myo inositol 1 3 4 5 tetrakisphosphate c6h8o18p4 -> phosphate + 1d myo inositol 1 4 5 trisphosphate c6h9o15p3 | cytosol | - | Minpp1 | -
inositol-1,4,5-trisphosphate 5-phosphatase | h2o + 1d myo inositol 1 4 5 trisphosphate c6h9o15p3 -> phosphate + 1d-myo-inositol 1,4-bisphosphate | cytosol | - | Inpp5d or Synj1 or Inppl1 or Inpp5j or Synj1 or Inpp5j or Inpp5b or Inpp5e or Inpp5a | -
inositol-1,3,4,5-trisphosphate 5-phosphatase | h2o + 1d myo inositol 1 3 4 5 tetrakisphosphate c6h8o18p4 -> phosphate + 1d-myo-inositol 1,3,4-trisphosphate | cytosol | - | Inpp5d or Synj1 or Inppl1 or Inpp5j or Synj1 or Inpp5j or Inpp5b or Inpp5e or Inpp5a | -
ATP:1D-Myo-Inositol-1, 3, 4-Trisphosphate 5-Phosphotransferase | atp c10h12n5o13p3 + 1d-myo-inositol 1,3,4-trisphosphate -> H+ + adp c10h12n5o10p2 + 1d myo inositol 1 3 4 5 tetrakisphosphate c6h8o18p4 | cytosol | - | Itpk1 | -
phosphatidylinositol phospholipase C | h2o + 1-phosphatidyl-1d-myo-inositol(1-) -> H+ + Diacylglycerol + 1d-myo-inositol 1-phosphate(2-) | cytosol | - | Plcb1 or Plcg2 or Plch1 or Plcd3 or Plcz1 or Plcd4 or Plch2 or Plcg1 or Plce1 or Plcxd2 or Plcb4 or Plcb3 or Plcl1 or Plcb2 or Plcd1 | -
ATP:1D-Myo-Inositol-Hexakisphosphate 5-Phosphotransferase | atp c10h12n5o13p3 + Phytic acid -> H+ + adp c10h12n5o10p2 + 5 diphosphoinositol pentakisphosphate c6h6o27p7 | cytosol | - | Ip6k2 or Ppip5k2 or Ip6k3 or Ppip5k1 or Ip6k1 | -
ATP:1D-Myo-Inositol-5-Diphosphate-Pentakisphosphate Phosphotransferase | atp c10h12n5o13p3 + h2o + 5 diphosphoinositol pentakisphosphate c6h6o27p7 -> diphosphate + adp c10h12n5o10p2 + Phytic acid | cytosol | - | Ppip5k2 or Ppip5k1 | -
inositol-1,2,3,4,5,6-hexaphosphate 2-phosphatase | h2o + Phytic acid -> H+ + phosphate + myo-inositol 1,3,4,5,6-pentakisphosphate(10-) | cytosol | - | Ip6k3 or Ip6k1 or LOC100758392 or Nudt4 or LOC103158569 | -
inositol-1,3,4,5,6-pentakisphosphate 2-kinase | atp c10h12n5o13p3 + myo-inositol 1,3,4,5,6-pentakisphosphate(10-) -> adp c10h12n5o10p2 + Phytic acid | cytosol | - | Ippk | -
5-diphosphoinositol-1,2,3,4,6-pentakisphosphate diphosphohydrolase | h2o + 5 diphosphoinositol pentakisphosphate c6h6o27p7 -> phosphate + Phytic acid | cytosol | 3.6.1.52 | LOC100758392 or Nudt4 or LOC103158569 or Ip6k3 or Ip6k1 | -
inositol hexakisphosphate kinase, nuclear | atp c10h12n5o13p3 + Phytic acid -> H+ + adp c10h12n5o10p2 + 5 diphosphoinositol pentakisphosphate c6h6o27p7 | nucleus | 2.7.4.21 | Ip6k2 or Ip6k3 or Ip6k1 | -
5-diphosphoinositol-1,2,3,4,6-pentakisphosphate diphosphohydrolase, nuclear | h2o + 5 diphosphoinositol pentakisphosphate c6h6o27p7 -> phosphate + Phytic acid | nucleus | 3.6.1.52 | Ip6k2 or Ip6k1 or Ip6k3 or Nudt4 or LOC100758392 or LOC103158569 | -
diphosphoinositol-1,3,4,6-tetrakisphosphate diphosphohydrolase, nucleus | h2o + Phytic acid -> H+ + phosphate + myo-inositol 1,3,4,5,6-pentakisphosphate(10-) | nucleus | - | Ip6k3 or Ip6k2 or Ip6k1 or LOC100758392 or LOC103158569 | -
phosphatidylinositol-3,4,5-trisphosphate 3-phosphatase, nuclear | h2o + 1-phosphatidyl-1d-myo-inositol 3,4,5-trisphosphate(7-) -> phosphate + phosphatidylinositol 4,5-bisphosphate | nucleus | - | Pten | -
phosphatidylinositol 4,5-bisphosphate 3-kinase, nuclear | atp c10h12n5o13p3 + phosphatidylinositol 4,5-bisphosphate -> H+ + adp c10h12n5o10p2 + 1-phosphatidyl-1d-myo-inositol 3,4,5-trisphosphate(7-) | nucleus | - | - | -
phosphatidylinositol-3,4-bisphosphate 3-phosphatase, nuclear | h2o + 1-phosphatidyl-1d-myo-inositol 3,4-bisphosphate(5-) -> phosphate + 1-phosphatidyl-1d-myo-inositol 4-phosphate(3-) | nucleus | - | Pten | -
phosphatidylinositol 4-phosphate 3-kinase, nuclear | atp c10h12n5o13p3 + 1-phosphatidyl-1d-myo-inositol 4-phosphate(3-) -> H+ + adp c10h12n5o10p2 + 1-phosphatidyl-1d-myo-inositol 3,4-bisphosphate(5-) | nucleus | - | - | -